A KEGG organism pathway
Organism: Yersinia enterocolitica (type O:5) YE53/03 (Prokaryotes > Bacteria > Enterobacteria > Yersinia)
Derived from the reference map by orthology, which does not show that the pathway is active here.

Reaction sequence 1
Step 1: Pyruvate + Thiamin diphosphate => 2-(alpha-Hydroxyethyl)thiamine diphosphate. Pyruvate + Thiamin diphosphate <=> 2-(alpha-Hydroxyethyl)thiamine diphosphate + CO2 (R00014, EC 1.2.4.1). Catalysed by pyruvate dehydrogenase E1 component: aceE (YE5303_26451).
Step 2: 2-(alpha-Hydroxyethyl)thiamine diphosphate + Enzyme N6-(lipoyl)lysine <=> [Dihydrolipoyllysine-residue acetyltransferase] S-acetyldihydrolipoyllysine + Thiamin diphosphate (R03270, EC 1.2.4.1). Catalysed by pyruvate dehydrogenase E1 component: aceE.
Step 3: [Dihydrolipoyllysine-residue acetyltransferase] S-acetyldihydrolipoyllysine <=> Acetyl-CoA + Enzyme N6-(dihydrolipoyl)lysine. Acetyl-CoA + Enzyme N6-(dihydrolipoyl)lysine <=> CoA + [Dihydrolipoyllysine-residue acetyltransferase] S-acetyldihydrolipoyllysine (R02569, EC 2.3.1.12). Catalysed by pyruvate dehydrogenase E2 component (dihydrolipoyllysine-residue acetyltransferase): aceF (YE5303_26441).
Alternative to steps 1-3: Pyruvate => Acetyl-CoA. Pyruvate + CoA + NAD+ <=> Acetyl-CoA + CO2 + NADH + H+ (R00209, EC 1.2.1.104). Catalysed by pyruvate dehydrogenase E1 component: aceE; dihydrolipoyl dehydrogenase: lpdA (YE5303_26431), YE5303_42201; pyruvate dehydrogenase E2 component (dihydrolipoyllysine-residue acetyltransferase): aceF. Alternatively: 2 Reduced ferredoxin + Acetyl-CoA + CO2 + 2 H+ <=> 2 Oxidized ferredoxin + Pyruvate + CoA (R01196, EC 1.2.7.1). Catalysed by pyruvate-ferredoxin/flavodoxin oxidoreductase: nifJ (YE5303_19471). Alternatively: Pyruvate + CoA + Oxidized flavodoxin <=> Acetyl-CoA + CO2 + Reduced flavodoxin (R10866, EC 1.2.8.1). Catalysed by pyruvate-ferredoxin/flavodoxin oxidoreductase: nifJ.
Step 4: Enzyme N6-(dihydrolipoyl)lysine <=> Enzyme N6-(lipoyl)lysine. Enzyme N6-(dihydrolipoyl)lysine + NAD+ <=> Enzyme N6-(lipoyl)lysine + NADH + H+ (R07618, EC 1.8.1.4). Catalysed by dihydrolipoyl dehydrogenase: lpdA, YE5303_42201.

Reaction sequence 2
Step 1: Acetyl-CoA <=> Acetyl phosphate. Acetyl-CoA + Orthophosphate <=> CoA + Acetyl phosphate (R00230, EC 2.3.1.8). Catalysed by phosphate acetyltransferase: pta (YE5303_11231).
Step 2: Acetyl phosphate <=> Acetate. ATP + Acetate <=> ADP + Acetyl phosphate (R00315, EC 2.7.2.1). Catalysed by acetate kinase: ack (YE5303_11241).

Reaction sequence 3
Step 1: Phosphoenolpyruvate + CO2 => Oxaloacetate. Orthophosphate + Oxaloacetate <=> H2O + Phosphoenolpyruvate + CO2 (R00345, EC 4.1.1.31). Catalysed by phosphoenolpyruvate carboxylase: glu (YE5303_42331).
Step 2: Oxaloacetate <=> (S)-Malate. (S)-Malate + NAD+ <=> Oxaloacetate + NADH + H+ (R00342, EC 1.1.1.37). Catalysed by malate dehydrogenase: mdh (YE5303_29211).

Further reactions
(S)-Malate <=> Pyruvate + CO2. (S)-Malate + NADP+ <=> Pyruvate + CO2 + NADPH + H+ (R00216, EC 1.1.1.40). Catalysed by malate dehydrogenase (oxaloacetate-decarboxylating)(NADP+): maeB (YE5303_09071).
Pyruvate <=> Phosphoenolpyruvate. ATP + Pyruvate + H2O <=> AMP + Phosphoenolpyruvate + Orthophosphate (R00199, EC 2.7.9.2). Catalysed by pyruvate, water dikinase: ppsA (YE5303_20191).
Phosphoenolpyruvate => Pyruvate. ATP + Pyruvate <=> ADP + Phosphoenolpyruvate (R00200, EC 2.7.1.40). Catalysed by pyruvate kinase: pykA (YE5303_16681), pykF (YE5303_20071).
Acetyl phosphate => Acetate. Acetyl phosphate + H2O <=> Acetate + Orthophosphate (R00317, EC 3.6.1.7). Catalysed by acylphosphatase: YE5303_14301.
Acetyl-CoA + Formate <=> Pyruvate. Acetyl-CoA + Formate <=> CoA + Pyruvate (R00212, EC 2.3.1.54). Catalysed by formate C-acetyltransferase: pflB (YE5303_13711).
Acetate <=> Acetyl adenylate. ATP + Acetate <=> Diphosphate + Acetyl adenylate (R00316, EC 6.2.1.1). Catalysed by acetyl-CoA synthetase: acs (YE5303_31081).
Acetyl adenylate <=> Acetyl-CoA. Acetyl adenylate + CoA <=> AMP + Acetyl-CoA (R00236, EC 6.2.1.1). Catalysed by acetyl-CoA synthetase: acs.
Acetyl-CoA => (S)-Malate. (S)-Malate + CoA <=> Acetyl-CoA + H2O + Glyoxylate (R00472, EC 2.3.3.9). Catalysed by malate synthase: aceB (YE5303_00011).
(S)-Malate <=> Pyruvate. (S)-Malate + NAD+ <=> Pyruvate + CO2 + NADH + H+ (R00214, EC 1.1.1.38). Catalysed by malate dehydrogenase (oxaloacetate-decarboxylating): maeA (YE5303_32231).
Pyruvate => Acetate. Pyruvate + Ubiquinone + H2O <=> Acetate + Ubiquinol + CO2 (R03145, EC 1.2.5.1). Catalysed by pyruvate dehydrogenase (quinone): poxB (YE5303_13481).
Acetyl-CoA => Malonyl-CoA. ATP + Acetyl-CoA + HCO3- <=> ADP + Orthophosphate + Malonyl-CoA (R00742, EC 6.4.1.2). Catalysed by acetyl-CoA carboxylase, biotin carboxylase subunit: accC (YE5303_01161); acetyl-CoA carboxylase carboxyl transferase subunit alpha: accA (YE5303_06251); acetyl-CoA carboxylase carboxyl transferase subunit beta: accD (YE5303_11051); acetyl-CoA carboxylase biotin carboxyl carrier protein: accB (YE5303_01171).
Acetyl-CoA => alpha-Isopropylmalate. alpha-Isopropylmalate + CoA <=> Acetyl-CoA + 3-Methyl-2-oxobutanoic acid + H2O (R01213, EC 2.3.3.13). Catalysed by 2-isopropylmalate synthase: leuA (YE5303_26841).
Pyruvate <=> (R)-Lactate. (R)-Lactate + Quinone <=> Pyruvate + Hydroquinone (R11591, EC 1.1.5.12). Catalysed by D-lactate dehydrogenase (quinone): dld (YE5303_33121).
(R)-Lactate <=> Pyruvate. (R)-Lactate + NAD+ <=> Pyruvate + NADH + H+ (R00704, EC 1.1.1.28). Catalysed by D-lactate dehydrogenase (quinone): dld; D-lactate dehydrogenase: hslI (YE5303_19431).
Oxaloacetate <=> Phosphoenolpyruvate. ATP + Oxaloacetate <=> ADP + Phosphoenolpyruvate + CO2 (R00341, EC 4.1.1.49). Catalysed by phosphoenolpyruvate carboxykinase (ATP): pckA (YE5303_38201).
Phosphoenolpyruvate => Pyruvate. Nucleoside triphosphate + Pyruvate <=> NDP + Phosphoenolpyruvate (R02320, EC 2.7.1.40). Catalysed by pyruvate kinase: pykA, pykF.
(S)-Malate <=> Fumarate. (S)-Malate <=> Fumarate + H2O (R01082, EC 4.2.1.2). Catalysed by fumarate hydratase, class I: fumA (YE5303_25101), fumB (YE5303_38701); fumarate hydratase, class II: fumC (YE5303_18651).
Fumarate => Succinate. Quinone + Succinate <=> Hydroquinone + Fumarate (R02164, EC 1.3.5.1). Catalysed by succinate dehydrogenase flavoprotein subunit: b4154 (YE5303_29691); succinate dehydrogenase iron-sulfur subunit: b4153 (YE5303_29701); succinate dehydrogenase subunit C: b4152 (YE5303_29711); succinate dehydrogenase subunit D: b4151 (YE5303_29721).
Ethanol <=> Acetaldehyde. Ethanol + NADP+ <=> Acetaldehyde + NADPH + H+ (R00746, EC 1.1.1.2). Catalysed by alcohol dehydrogenase (NADP+): YE5303_02401.
Acetaldehyde <=> Acetyl-CoA. Acetaldehyde + CoA + NAD+ <=> Acetyl-CoA + NADH + H+ (R00228, EC 1.2.1.10). Catalysed by acetaldehyde dehydrogenase / alcohol dehydrogenase: adhE (YE5303_17691).
Ethanol <=> Acetaldehyde. Ethanol + NAD+ <=> Acetaldehyde + NADH + H+ (R00754, EC 1.1.1.1). Catalysed by S-(hydroxymethyl)glutathione dehydrogenase / alcohol dehydrogenase: YE5303_32501; acetaldehyde dehydrogenase / alcohol dehydrogenase: adhE.
(R)-S-Lactoylglutathione => (R)-Lactate. (R)-S-Lactoylglutathione + H2O <=> Glutathione + (R)-Lactate (R01736, EC 3.1.2.6). Catalysed by hydroxyacylglutathione hydrolase: gloB (YE5303_06651), YE5303_13971.
(R)-Lactaldehyde <=> Methylglyoxal. (R)-Lactaldehyde + NAD+ <=> Methylglyoxal + NADH + H+ (R02527, EC 1.1.1.79). Catalysed by glyoxylate/hydroxypyruvate reductase: YE5303_16371.
(R)-S-Lactoylglutathione <=> Methylglyoxal. (R)-S-Lactoylglutathione <=> Glutathione + Methylglyoxal (R02530, EC 4.4.1.5). Catalysed by lactoylglutathione lyase: gloA (YE5303_19961).

Other genes on the map
YE5303_40131: putative D-isomer specific 2-hydroxyacid dehydrogenase [K00090; EC 1.1.1.79, 1.1.1.81, 1.1.1.215]
YE5303_16861: putative fumarylacetoacetate hydrolase family protein [K29029; EC 5.3.2.2]

Compounds on the reference map, across all species
Pyruvate; Acetyl-CoA; Acetate; Oxaloacetate; Succinate; Formate; Thiamin diphosphate; Phosphoenolpyruvate; Malonyl-CoA; Acetaldehyde; Fumarate; (S)-Malate; (S)-Lactate; Acetyl phosphate; (R)-Lactate; Acetoacetyl-CoA; (S)-Lactaldehyde; Ethanol; Methylglyoxal; (R)-Lactaldehyde; (R)-2-Hydroxybutane-1,2,4-tricarboxylate; (R)-2-Ethylmalate; alpha-Isopropylmalate; Acetylenedicarboxylate; (R)-S-Lactoylglutathione; 2-Hydroxyethylenedicarboxylate; 2-(alpha-Hydroxyethyl)thiamine diphosphate; Acetyl adenylate; 2-Propylmalate; Enzyme N6-(lipoyl)lysine; Enzyme N6-(dihydrolipoyl)lysine; [Dihydrolipoyllysine-residue acetyltransferase] S-acetyldihydrolipoyllysine

Name of this pathway: Pyruvate metabolism - Yersinia enterocolitica (type O:5) YE53/03
KEGG pathway yee00620
Class: Metabolism > Carbohydrate metabolism

Modules complete in this genome
Phosphate acetyltransferase-acetate kinase pathway, acetyl-CoA => acetate (M00579)
CAM (Crassulacean acid metabolism), dark (M00168)
Pyruvate oxidation, pyruvate => acetyl-CoA (M00307)

Related pathways
Glycolysis / Gluconeogenesis; Citrate cycle (TCA cycle); Fatty acid biosynthesis; Alanine, aspartate and glutamate metabolism; Glycine, serine and threonine metabolism; Valine, leucine and isoleucine biosynthesis; Lysine biosynthesis; Glyoxylate and dicarboxylate metabolism; Propanoate metabolism; Butanoate metabolism; Nicotinate and nicotinamide metabolism
